A KEGG organism pathway
Organism: Erythrobacter litoralis HTCC2594 (Prokaryotes > Bacteria > Alphaproteobacteria > Erythrobacter) (part 1 of 3)
The steps and any description are KEGG's general ones. This genome's genes are matched to them by orthology.

[Reaction sequence 1]
(1) Pyruvate <=> (S)-2-Acetolactate. (S)-2-Acetolactate + CO2 <=> 2 Pyruvate (R00226, EC 2.2.1.6). Catalysed by acetolactate synthase I/II/III large subunit: ELI_03930, ELI_04475, ELI_05515; acetolactate synthase I/III small subunit: ELI_05510.
(2) (S)-2-Acetolactate <=> 3-Hydroxy-3-methyl-2-oxobutanoic acid (R05071, EC 1.1.1.86). Catalysed by ketol-acid reductoisomerase: ELI_05505.
(3) 3-Hydroxy-3-methyl-2-oxobutanoic acid <=> (R)-2,3-Dihydroxy-3-methylbutanoate. (R)-2,3-Dihydroxy-3-methylbutanoate + NADP+ <=> 3-Hydroxy-3-methyl-2-oxobutanoic acid + NADPH + H+ (R04440, EC 1.1.1.86). Catalysed by ketol-acid reductoisomerase: ELI_05505.
Alternative to steps 2-3: (S)-2-Acetolactate => (R)-2,3-Dihydroxy-3-methylbutanoate. (R)-2,3-Dihydroxy-3-methylbutanoate + NADP+ <=> (S)-2-Acetolactate + NADPH + H+ (R04439, EC 1.1.1.86). Catalysed by ketol-acid reductoisomerase: ELI_05505.
(4) (R)-2,3-Dihydroxy-3-methylbutanoate <=> 3-Methyl-2-oxobutanoic acid. (R)-2,3-Dihydroxy-3-methylbutanoate <=> 3-Methyl-2-oxobutanoic acid + H2O (R04441, EC 4.2.1.9). Catalysed by dihydroxy-acid dehydratase: ELI_06910.
(5) 3-Methyl-2-oxobutanoic acid <=> L-Valine. L-Valine + 2-Oxoglutarate <=> 3-Methyl-2-oxobutanoic acid + L-Glutamate (R01214, EC 2.6.1.42). Catalysed by branched-chain amino acid aminotransferase: ELI_06190, ELI_08370.
(6) New starting compound: 2-Oxobutanoate <=> (S)-2-Aceto-2-hydroxybutanoate. Pyruvate + 2-Oxobutanoate <=> (S)-2-Aceto-2-hydroxybutanoate + CO2 (R08648, EC 2.2.1.6). Catalysed by acetolactate synthase I/II/III large subunit: ELI_03930, ELI_04475, ELI_05515; acetolactate synthase I/III small subunit: ELI_05510.
(7) (S)-2-Aceto-2-hydroxybutanoate <=> (R)-3-Hydroxy-3-methyl-2-oxopentanoate (R05069, EC 1.1.1.86). Catalysed by ketol-acid reductoisomerase: ELI_05505.
(8) (R)-3-Hydroxy-3-methyl-2-oxopentanoate <=> (R)-2,3-Dihydroxy-3-methylpentanoate. (R)-2,3-Dihydroxy-3-methylpentanoate + NADP+ <=> (R)-3-Hydroxy-3-methyl-2-oxopentanoate + NADPH + H+ (R05068, EC 1.1.1.86). Catalysed by ketol-acid reductoisomerase: ELI_05505.
(9) (R)-2,3-Dihydroxy-3-methylpentanoate <=> (S)-3-Methyl-2-oxopentanoic acid. (R)-2,3-Dihydroxy-3-methylpentanoate <=> (S)-3-Methyl-2-oxopentanoic acid + H2O (R05070, EC 4.2.1.9). Catalysed by dihydroxy-acid dehydratase: ELI_06910.
(10) (S)-3-Methyl-2-oxopentanoic acid <=> L-Isoleucine. L-Isoleucine + 2-Oxoglutarate <=> (S)-3-Methyl-2-oxopentanoic acid + L-Glutamate (R02199, EC 2.6.1.42). Catalysed by branched-chain amino acid aminotransferase: ELI_06190, ELI_08370.

[Reaction sequence 2]
(1) 5-Phospho-alpha-D-ribose 1-diphosphate <=> 1-(5-Phospho-D-ribosyl)-ATP. 1-(5-Phospho-D-ribosyl)-ATP + Diphosphate <=> ATP + 5-Phospho-alpha-D-ribose 1-diphosphate (R01071, EC 2.4.2.17). Catalysed by ATP phosphoribosyltransferase: ELI_02600; ATP phosphoribosyltransferase regulatory subunit: ELI_01975.
(2) 1-(5-Phospho-D-ribosyl)-ATP <=> Phosphoribosyl-AMP. 1-(5-Phospho-D-ribosyl)-ATP + H2O <=> Phosphoribosyl-AMP + Diphosphate (R04035, EC 3.6.1.31). Catalysed by phosphoribosyl-ATP pyrophosphohydrolase: ELI_09550.
(3) Phosphoribosyl-AMP <=> 5-(5-Phospho-D-ribosylaminoformimino)-1-(5-phosphoribosyl)-imidazole-4-carboxamide. Phosphoribosyl-AMP + H2O <=> 5-(5-Phospho-D-ribosylaminoformimino)-1-(5-phosphoribosyl)-imidazole-4-carboxamide (R04037, EC 3.5.4.19). Catalysed by phosphoribosyl-AMP cyclohydrolase: ELI_05885.
(4) 5-(5-Phospho-D-ribosylaminoformimino)-1-(5-phosphoribosyl)-imidazole-4-carboxamide <=> N-(5'-Phospho-D-1'-ribulosylformimino)-5-amino-1-(5''-phospho-D-ribosyl)-4-imidazolecarboxamide (R04640, EC 5.3.1.16). Catalysed by phosphoribosylformimino-5-aminoimidazole carboxamide ribotide isomerase: ELI_09560.
(5) N-(5'-Phospho-D-1'-ribulosylformimino)-5-amino-1-(5''-phospho-D-ribosyl)-4-imidazolecarboxamide <=> D-erythro-1-(Imidazol-4-yl)glycerol 3-phosphate. N-(5'-Phospho-D-1'-ribulosylformimino)-5-amino-1-(5''-phospho-D-ribosyl)-4-imidazolecarboxamide + L-Glutamine <=> D-erythro-1-(Imidazol-4-yl)glycerol 3-phosphate + 1-(5'-Phosphoribosyl)-5-amino-4-imidazolecarboxamide + L-Glutamate (R04558, EC 4.3.2.10). Catalysed by imidazole glycerol-phosphate synthase subunit HisF: ELI_09555, ELI_13335; imidazole glycerol-phosphate synthase subunit HisH: ELI_09565, ELI_13340.
(6) D-erythro-1-(Imidazol-4-yl)glycerol 3-phosphate <=> 3-(Imidazol-4-yl)-2-oxopropyl phosphate. D-erythro-1-(Imidazol-4-yl)glycerol 3-phosphate <=> 3-(Imidazol-4-yl)-2-oxopropyl phosphate + H2O (R03457, EC 4.2.1.19). Catalysed by imidazoleglycerol-phosphate dehydratase: ELI_09570.
(7) 3-(Imidazol-4-yl)-2-oxopropyl phosphate <=> L-Histidinol phosphate. L-Histidinol phosphate + 2-Oxoglutarate <=> 3-(Imidazol-4-yl)-2-oxopropyl phosphate + L-Glutamate (R03243, EC 2.6.1.9). Catalysed by histidinol-phosphate aminotransferase: ELI_11415.
(8) L-Histidinol phosphate <=> L-Histidinol. L-Histidinol phosphate + H2O <=> L-Histidinol + Orthophosphate (R03013, EC 3.1.3.15). Catalysed by histidinol-phosphatase: ELI_13805.
(9) L-Histidinol <=> L-Histidinal. L-Histidinol + NAD+ <=> L-Histidinal + NADH + H+ (R03012, EC 1.1.1.23). Catalysed by histidinol dehydrogenase: ELI_02595.
(10) L-Histidinal <=> L-Histidine. L-Histidinal + H2O + NAD+ <=> L-Histidine + NADH + H+ (R01163, EC 1.1.1.23). Catalysed by histidinol dehydrogenase: ELI_02595.

[Reaction sequence 3]
(1) Phosphoenolpyruvate + D-Erythrose 4-phosphate <=> 2-Dehydro-3-deoxy-D-arabino-heptonate 7-phosphate. Phosphoenolpyruvate + D-Erythrose 4-phosphate + H2O <=> 2-Dehydro-3-deoxy-D-arabino-heptonate 7-phosphate + Orthophosphate (R01826, EC 2.5.1.54). Catalysed by 3-deoxy-7-phosphoheptulonate synthase: ELI_08450.
(2) 2-Dehydro-3-deoxy-D-arabino-heptonate 7-phosphate <=> 3-Dehydroquinate. 2-Dehydro-3-deoxy-D-arabino-heptonate 7-phosphate <=> 3-Dehydroquinate + Orthophosphate (R03083, EC 4.2.3.4). Catalysed by 3-dehydroquinate synthase: ELI_04965.
(3) 3-Dehydroquinate <=> 3-Dehydroshikimate. 3-Dehydroquinate <=> 3-Dehydroshikimate + H2O (R03084, EC 4.2.1.10). Catalysed by 3-dehydroquinate dehydratase II: ELI_03110.
(4) 3-Dehydroshikimate <=> Shikimate. Shikimate + NADP+ <=> 3-Dehydroshikimate + NADPH + H+ (R02413, EC 1.1.1.25). Catalysed by shikimate dehydrogenase: ELI_12990.
(5) Shikimate <=> Shikimate 3-phosphate. ATP + Shikimate <=> ADP + Shikimate 3-phosphate (R02412, EC 2.7.1.71). Catalysed by shikimate kinase: ELI_04970.
(6) Shikimate 3-phosphate <=> 5-O-(1-Carboxyvinyl)-3-phosphoshikimate. Phosphoenolpyruvate + Shikimate 3-phosphate <=> Orthophosphate + 5-O-(1-Carboxyvinyl)-3-phosphoshikimate (R03460, EC 2.5.1.19). Catalysed by 3-phosphoshikimate 1-carboxyvinyltransferase: ELI_07490.
(7) 5-O-(1-Carboxyvinyl)-3-phosphoshikimate <=> Chorismate. 5-O-(1-Carboxyvinyl)-3-phosphoshikimate <=> Chorismate + Orthophosphate (R01714, EC 4.2.3.5). Catalysed by chorismate synthase: ELI_10445.

[Reaction sequence 4]
(1) Chorismate <=> Anthranilate. Chorismate + Ammonia <=> Anthranilate + Pyruvate + H2O (R00985, EC 4.1.3.27). Catalysed by anthranilate synthase component I: ELI_06485; anthranilate synthase component II: ELI_06505. Alternatively: Chorismate + L-Glutamine <=> Anthranilate + Pyruvate + L-Glutamate (R00986, EC 4.1.3.27). Catalysed by anthranilate synthase component I: ELI_06485; anthranilate synthase component II: ELI_06505.
(2) Anthranilate <=> N-(5-Phospho-D-ribosyl)anthranilate. N-(5-Phospho-D-ribosyl)anthranilate + Diphosphate <=> Anthranilate + 5-Phospho-alpha-D-ribose 1-diphosphate (R01073, EC 2.4.2.18). Catalysed by anthranilate phosphoribosyltransferase: ELI_06510.
(3) N-(5-Phospho-D-ribosyl)anthranilate <=> 1-(2-Carboxyphenylamino)-1-deoxy-D-ribulose 5-phosphate (R03509, EC 5.3.1.24). Catalysed by phosphoribosylanthranilate isomerase: ELI_07585.
(4) 1-(2-Carboxyphenylamino)-1-deoxy-D-ribulose 5-phosphate <=> Indoleglycerol phosphate. 1-(2-Carboxyphenylamino)-1-deoxy-D-ribulose 5-phosphate <=> Indoleglycerol phosphate + CO2 + H2O (R03508, EC 4.1.1.48). Catalysed by indole-3-glycerol phosphate synthase: ELI_06515.
(5) Indoleglycerol phosphate <=> L-Tryptophan. L-Serine + Indoleglycerol phosphate <=> L-Tryptophan + D-Glyceraldehyde 3-phosphate + H2O (R02722, EC 4.2.1.20). Catalysed by tryptophan synthase alpha chain: ELI_07595; tryptophan synthase beta chain: ELI_07590.

[Reaction sequence 5]
(1) Acetyl-CoA + Oxaloacetate <=> Citrate. Citrate + CoA <=> Acetyl-CoA + H2O + Oxaloacetate (R00351, EC 2.3.3.1). Catalysed by citrate synthase: ELI_06545.
(2) Citrate <=> cis-Aconitate. Citrate <=> cis-Aconitate + H2O (R01325, EC 4.2.1.3). Catalysed by aconitate hydratase: ELI_10400.
(3) cis-Aconitate <=> Isocitrate. Isocitrate <=> cis-Aconitate + H2O (R01900, EC 4.2.1.3). Catalysed by aconitate hydratase: ELI_10400.
(4) Isocitrate <=> Glyoxylate. Isocitrate <=> Succinate + Glyoxylate (R00479, EC 4.1.3.1). Catalysed by isocitrate/methylisocitrate lyase: ELI_05300.
(5) Acetyl-CoA + Glyoxylate <=> (S)-Malate. (S)-Malate + CoA <=> Acetyl-CoA + H2O + Glyoxylate (R00472, EC 2.3.3.9). Catalysed by malate synthase: ELI_08910.
(6) (S)-Malate <=> Oxaloacetate. (S)-Malate + NAD+ <=> Oxaloacetate + NADH + H+ (R00342, EC 1.1.1.37). Catalysed by malate dehydrogenase: ELI_07980.

[Reaction sequence 6]
(1) L-Aspartate <=> 4-Phospho-L-aspartate. ATP + L-Aspartate <=> ADP + 4-Phospho-L-aspartate (R00480, EC 2.7.2.4). Catalysed by aspartate kinase: ELI_14545.
(2) 4-Phospho-L-aspartate <=> L-Aspartate 4-semialdehyde. L-Aspartate 4-semialdehyde + Orthophosphate + NADP+ <=> 4-Phospho-L-aspartate + NADPH + H+ (R02291, EC 1.2.1.11). Catalysed by aspartate-semialdehyde dehydrogenase: ELI_07430.
(3) L-Aspartate 4-semialdehyde <=> L-Homoserine. L-Homoserine + NAD+ <=> L-Aspartate 4-semialdehyde + NADH + H+ (R01773, EC 1.1.1.3). Catalysed by homoserine dehydrogenase: ELI_13775. Alternatively: L-Homoserine + NADP+ <=> L-Aspartate 4-semialdehyde + NADPH + H+ (R01775, EC 1.1.1.3). Catalysed by homoserine dehydrogenase: ELI_13775.
(4) L-Homoserine <=> O-Phospho-L-homoserine. ATP + L-Homoserine <=> ADP + O-Phospho-L-homoserine (R01771, EC 2.7.1.39). Catalysed by homoserine kinase type II: ELI_01555.
(5) O-Phospho-L-homoserine <=> L-Threonine. O-Phospho-L-homoserine + H2O <=> L-Threonine + Orthophosphate (R01466, EC 4.2.3.1). Catalysed by threonine synthase: ELI_02760.

[Reaction sequence 7 (genes listed for only part of it)]
(1) Geranylgeranyl diphosphate <=> Prephytoene diphosphate. 2 Geranylgeranyl diphosphate <=> Diphosphate + Prephytoene diphosphate (R02065, EC 2.5.1.32). Catalysed by 15-cis-phytoene synthase: ELI_06365, ELI_09895.
(2) Prephytoene diphosphate <=> 15-cis-Phytoene. Prephytoene diphosphate <=> Diphosphate + 15-cis-Phytoene (R04218, EC 2.5.1.32). Catalysed by 15-cis-phytoene synthase: ELI_06365, ELI_09895.
(3) 15-cis-Phytoene <=> 15,9'-dicis-Phytofluene. Reaction R09653. No gene is listed for this step.
(4) 15,9'-dicis-Phytofluene <=> 9,15,9'-tricis-zeta-Carotene. Reaction R09654. No gene is listed for this step.
(5) 9,15,9'-tricis-zeta-Carotene <=> 9,9'-dicis-zeta-Carotene. Reaction R09655. No gene is listed for this step.
(6) 9,9'-dicis-zeta-Carotene <=> 7,9,9'-tricis-Neurosporene. Reaction R09656. No gene is listed for this step.
(7) 7,9,9'-tricis-Neurosporene <=> 7,9,7',9'-tetracis-Lycopene. Reaction R09658. No gene is listed for this step.
(8) 7,9,7',9'-tetracis-Lycopene <=> Lycopene. Reaction R07512. No gene is listed for this step.
(9) From the product of step 2: 15-cis-Phytoene <=> all-trans-Phytofluene. 15-cis-Phytoene + Acceptor <=> all-trans-Phytofluene + Reduced acceptor (R09692, EC 1.3.99.28, 1.3.99.29, 1.3.99.31). Catalysed by phytoene desaturase: ELI_09885.
(10) all-trans-Phytofluene <=> all-trans-zeta-Carotene. all-trans-Phytofluene + Acceptor <=> all-trans-zeta-Carotene + Reduced acceptor (R04787, EC 1.3.99.28, 1.3.99.29, 1.3.99.31). Catalysed by phytoene desaturase: ELI_09885.
(11) all-trans-zeta-Carotene <=> all-trans-Neurosporene. all-trans-zeta-Carotene + Reduced acceptor + Oxygen <=> all-trans-Neurosporene + 2 H2O + Acceptor (R04798, EC 1.3.99.26, 1.3.99.28, 1.3.99.31). Catalysed by phytoene desaturase: ELI_09885.
(12) all-trans-Neurosporene <=> Lycopene. all-trans-Neurosporene + Reduced acceptor + Oxygen <=> Lycopene + Acceptor + 2 H2O (R04800, EC 1.3.99.26, 1.3.99.31). Catalysed by phytoene desaturase: ELI_09885.

[Reaction sequence 8]
(1) 3-Methyl-2-oxobutanoic acid + Acetyl-CoA <=> alpha-Isopropylmalate. alpha-Isopropylmalate + CoA <=> Acetyl-CoA + 3-Methyl-2-oxobutanoic acid + H2O (R01213, EC 2.3.3.13). Catalysed by 2-isopropylmalate synthase: ELI_05465.
(2) alpha-Isopropylmalate <=> (2R,3S)-3-Isopropylmalate. alpha-Isopropylmalate <=> 2-Isopropylmaleate + H2O (R03968, EC 4.2.1.33). Catalysed by 3-isopropylmalate/(R)-2-methylmalate dehydratase large subunit: ELI_03310; 3-isopropylmalate/(R)-2-methylmalate dehydratase small subunit: ELI_03300. Then: (2R,3S)-3-Isopropylmalate <=> 2-Isopropylmaleate + H2O (R04001, EC 4.2.1.33). Catalysed by 3-isopropylmalate/(R)-2-methylmalate dehydratase large subunit: ELI_03310; 3-isopropylmalate/(R)-2-methylmalate dehydratase small subunit: ELI_03300.
(3) (2R,3S)-3-Isopropylmalate => 4-Methyl-2-oxopentanoate. (2R,3S)-3-Isopropylmalate + NAD+ <=> (2S)-2-Isopropyl-3-oxosuccinate + NADH + H+ (R04426, EC 1.1.1.85). Catalysed by 3-isopropylmalate dehydrogenase: ELI_08335. Then: 4-Methyl-2-oxopentanoate + CO2 <=> (2S)-2-Isopropyl-3-oxosuccinate (R01652). Non-enzymatic.

[Reaction sequence 9]
(1) beta-Carotene <=> Echinenone. beta-Carotene + 2 Reduced acceptor + 2 Oxygen <=> Echinenone + 2 Acceptor + 3 H2O (R05345, EC 1.14.99.63). Catalysed by beta-carotene/zeaxanthin 4-ketolase: ELI_03320.
(2) Echinenone <=> Canthaxanthin. Echinenone + 2 Reduced acceptor + 2 Oxygen <=> Canthaxanthin + 2 Acceptor + 3 H2O (R07563, EC 1.14.99.63). Catalysed by beta-carotene/zeaxanthin 4-ketolase: ELI_03320.
(3) Canthaxanthin <=> Phoenicoxanthin. Canthaxanthin + 2 Reduced ferredoxin + H+ + Oxygen <=> Phoenicoxanthin + 2 Oxidized ferredoxin + H2O (R07568, EC 1.14.15.24). Catalysed by beta-carotene 3-hydroxylase: ELI_03325.
(4) Phoenicoxanthin <=> Astaxanthin. Phoenicoxanthin + 2 Reduced ferredoxin + H+ + Oxygen <=> Astaxanthin + 2 Oxidized ferredoxin + H2O (R07572, EC 1.14.15.24). Catalysed by beta-carotene 3-hydroxylase: ELI_03325.

[Reaction sequence 10]
(1) Lycopene <=> gamma-Carotene (R05341, EC 5.5.1.19). Catalysed by lycopene beta-cyclase: ELI_09880.
(2) gamma-Carotene <=> beta-Carotene (R03824, EC 5.5.1.19). Catalysed by lycopene beta-cyclase: ELI_09880.
(3) beta-Carotene <=> beta-Cryptoxanthin. beta-Carotene + 2 Reduced ferredoxin + H+ + Oxygen <=> beta-Cryptoxanthin + 2 Oxidized ferredoxin + H2O (R07558, EC 1.14.15.24). Catalysed by beta-carotene 3-hydroxylase: ELI_03325.
(4) beta-Cryptoxanthin <=> Zeaxanthin. beta-Cryptoxanthin + 2 Reduced ferredoxin + H+ + Oxygen <=> Zeaxanthin + 2 Oxidized ferredoxin + H2O (R07559, EC 1.14.15.24). Catalysed by beta-carotene 3-hydroxylase: ELI_03325.

[Reaction sequence 11]
(1) Chorismate <=> Prephenate (R01715, EC 5.4.99.5). Catalysed by chorismate mutase: ELI_03660.
(2) Prephenate <=> Phenylpyruvate. Prephenate <=> Phenylpyruvate + H2O + CO2 (R01373, EC 4.2.1.51). Catalysed by prephenate dehydratase: ELI_10290.
(3) Phenylpyruvate <=> L-Phenylalanine. L-Phenylalanine + 2-Oxoglutarate <=> Phenylpyruvate + L-Glutamate (R00694, EC 2.6.1.57, 2.6.1.9). Catalysed by histidinol-phosphate aminotransferase: ELI_11415; aromatic-amino-acid transaminase: ELI_00130.

[Reaction sequence 12]
(1) Chorismate <=> Prephenate. Reaction R01715 (ELI_03660), as in step 1 of reaction sequence 11.
(2) Prephenate <=> L-Arogenate. Oxaloacetate + L-Arogenate <=> L-Aspartate + Prephenate (R01731, EC 2.6.1.57). Catalysed by aromatic-amino-acid transaminase: ELI_00130.
(3) L-Arogenate <=> L-Tyrosine. L-Arogenate + NAD+ <=> L-Tyrosine + CO2 + NADH + H+ (R00732, EC 1.3.1.43). Catalysed by cyclohexadieny/prephenate dehydrogenase: ELI_11420.

[Reaction sequence 13]
(1) L-Serine <=> O-Acetyl-L-serine. L-Serine + Acetyl-CoA <=> O-Acetyl-L-serine + CoA (R00586, EC 2.3.1.30). Catalysed by serine O-acetyltransferase: ELI_08835.
(2) O-Acetyl-L-serine + Hydrogen sulfide <=> L-Cysteine. O-Acetyl-L-serine + Hydrogen sulfide <=> L-Cysteine + Acetate (R00897, EC 2.5.1.47). Catalysed by cysteine synthase: ELI_01730, ELI_05900.

[Reaction sequence 14 (genes listed for only part of it)]
(1) GTP <=> 2,5-Diamino-6-(5-phospho-D-ribosylamino)pyrimidin-4(3H)-one. GTP + 4 H2O <=> Formate + 2,5-Diamino-6-(5-phospho-D-ribosylamino)pyrimidin-4(3H)-one + 2 Orthophosphate (R00425, EC 3.5.4.25). Catalysed by GTP cyclohydrolase II: ELI_11975; 3,4-dihydroxy 2-butanone 4-phosphate synthase / GTP cyclohydrolase II: ELI_05765.
(2) 2,5-Diamino-6-(5-phospho-D-ribosylamino)pyrimidin-4(3H)-one <=> 5-Amino-6-(5'-phosphoribosylamino)uracil. 2,5-Diamino-6-(5-phospho-D-ribosylamino)pyrimidin-4(3H)-one + H2O <=> 5-Amino-6-(5'-phosphoribosylamino)uracil + Ammonia (R03459, EC 3.5.4.26). Catalysed by diaminohydroxyphosphoribosylaminopyrimidine deaminase / 5-amino-6-(5-phosphoribosylamino)uracil reductase: ELI_00150.
(3) 5-Amino-6-(5'-phosphoribosylamino)uracil <=> 5-Amino-6-(5'-phospho-D-ribitylamino)uracil. 5-Amino-6-(5'-phospho-D-ribitylamino)uracil + NADP+ <=> 5-Amino-6-(5'-phosphoribosylamino)uracil + NADPH + H+ (R03458, EC 1.1.1.193). Catalysed by diaminohydroxyphosphoribosylaminopyrimidine deaminase / 5-amino-6-(5-phosphoribosylamino)uracil reductase: ELI_00150.
(4) 5-Amino-6-(5'-phospho-D-ribitylamino)uracil <=> 5-Amino-6-(1-D-ribitylamino)uracil. Reaction R07280. No gene is listed for this step.
(5) New starting compound: D-Ribulose 5-phosphate <=> L-3,4-Dihydroxybutan-2-one 4-phosphate. D-Ribulose 5-phosphate <=> L-3,4-Dihydroxybutan-2-one 4-phosphate + Formate (R07281, EC 4.1.99.12). Catalysed by 3,4-dihydroxy 2-butanone 4-phosphate synthase / GTP cyclohydrolase II: ELI_05765.
(6) 5-Amino-6-(1-D-ribitylamino)uracil + L-3,4-Dihydroxybutan-2-one 4-phosphate <=> 6,7-Dimethyl-8-(D-ribityl)lumazine. 5-Amino-6-(1-D-ribitylamino)uracil + L-3,4-Dihydroxybutan-2-one 4-phosphate <=> 6,7-Dimethyl-8-(D-ribityl)lumazine + 2 H2O + Orthophosphate (R04457, EC 2.5.1.78). Catalysed by 6,7-dimethyl-8-ribityllumazine synthase: ELI_05760.
(7) 6,7-Dimethyl-8-(D-ribityl)lumazine <=> Riboflavin. 2 6,7-Dimethyl-8-(D-ribityl)lumazine <=> Riboflavin + 5-Amino-6-(1-D-ribitylamino)uracil (R00066, EC 2.5.1.9). Catalysed by riboflavin synthase: ELI_00145.
(8) Riboflavin <=> FMN. ATP + Riboflavin <=> ADP + FMN (R00549, EC 2.7.1.26). Catalysed by riboflavin kinase / FMN adenylyltransferase: ELI_13560.
(9) FMN <=> FAD. ATP + FMN <=> Diphosphate + FAD (R00161, EC 2.7.7.2). Catalysed by riboflavin kinase / FMN adenylyltransferase: ELI_13560.

[Reaction sequence 15 (genes listed for only part of it)]
(1) D-Glyceraldehyde 3-phosphate + Pyruvate <=> 1-Deoxy-D-xylulose 5-phosphate. Pyruvate + D-Glyceraldehyde 3-phosphate <=> 1-Deoxy-D-xylulose 5-phosphate + CO2 (R05636, EC 2.2.1.7). Catalysed by 1-deoxy-D-xylulose-5-phosphate synthase: ELI_12520.
(2) 1-Deoxy-D-xylulose 5-phosphate <=> 2-C-Methyl-D-erythritol 4-phosphate. 2-C-Methyl-D-erythritol 4-phosphate + NADP+ <=> 1-Deoxy-D-xylulose 5-phosphate + NADPH + H+ (R05688, EC 1.1.1.267). Catalysed by 1-deoxy-D-xylulose-5-phosphate reductoisomerase: ELI_03805.
(3) 2-C-Methyl-D-erythritol 4-phosphate <=> 4-(Cytidine 5'-diphospho)-2-C-methyl-D-erythritol. 2-C-Methyl-D-erythritol 4-phosphate + CTP <=> 4-(Cytidine 5'-diphospho)-2-C-methyl-D-erythritol + Diphosphate (R05633, EC 2.7.7.60). Catalysed by 2-C-methyl-D-erythritol 4-phosphate cytidylyltransferase / 2-C-methyl-D-erythritol 2,4-cyclodiphosphate synthase: ELI_06290.
(4) 4-(Cytidine 5'-diphospho)-2-C-methyl-D-erythritol <=> 2-Phospho-4-(cytidine 5'-diphospho)-2-C-methyl-D-erythritol. 4-(Cytidine 5'-diphospho)-2-C-methyl-D-erythritol + ATP <=> 2-Phospho-4-(cytidine 5'-diphospho)-2-C-methyl-D-erythritol + ADP (R05634, EC 2.7.1.148). Catalysed by 4-diphosphocytidyl-2-C-methyl-D-erythritol kinase: ELI_06920.
(5) 2-Phospho-4-(cytidine 5'-diphospho)-2-C-methyl-D-erythritol <=> 2-C-Methyl-D-erythritol 2,4-cyclodiphosphate. 2-Phospho-4-(cytidine 5'-diphospho)-2-C-methyl-D-erythritol <=> 2-C-Methyl-D-erythritol 2,4-cyclodiphosphate + CMP (R05637, EC 4.6.1.12). Catalysed by 2-C-methyl-D-erythritol 4-phosphate cytidylyltransferase / 2-C-methyl-D-erythritol 2,4-cyclodiphosphate synthase: ELI_06290.
(6) 2-C-Methyl-D-erythritol 2,4-cyclodiphosphate <=> 1-Hydroxy-2-methyl-2-butenyl 4-diphosphate. 2-C-Methyl-D-erythritol 2,4-cyclodiphosphate + 2 Reduced ferredoxin <=> 1-Hydroxy-2-methyl-2-butenyl 4-diphosphate + H2O + 2 Oxidized ferredoxin (R08689, EC 1.17.7.1). Catalysed by (E)-4-hydroxy-3-methylbut-2-enyl-diphosphate synthase: ELI_10365. Alternatively: 1-Hydroxy-2-methyl-2-butenyl 4-diphosphate + H2O + Oxidized flavodoxin <=> 2-C-Methyl-D-erythritol 2,4-cyclodiphosphate + Reduced flavodoxin (R10859, EC 1.17.7.3). Catalysed by (E)-4-hydroxy-3-methylbut-2-enyl-diphosphate synthase: ELI_10365.
(7) 1-Hydroxy-2-methyl-2-butenyl 4-diphosphate <=> Isopentenyl diphosphate. 1-Hydroxy-2-methyl-2-butenyl 4-diphosphate + 2 Reduced ferredoxin + 2 H+ <=> Isopentenyl diphosphate + 2 Oxidized ferredoxin + H2O (R05884, EC 1.17.7.4). Catalysed by 4-hydroxy-3-methylbut-2-en-1-yl diphosphate reductase: ELI_01560.
(8) Isopentenyl diphosphate <=> Dimethylallyl diphosphate. Reaction R01123. No gene is listed for this step.

[Reaction sequence 16 (genes listed for only part of it)]
(1) L-Aspartate <=> 4-Phospho-L-aspartate. Reaction R00480 (ELI_14545), as in step 1 of reaction sequence 6.
(2) 4-Phospho-L-aspartate <=> L-Aspartate 4-semialdehyde. Reaction R02291 (ELI_07430), as in step 2 of reaction sequence 6.
(3) L-Aspartate 4-semialdehyde <=> (2S,4S)-4-Hydroxy-2,3,4,5-tetrahydrodipicolinate. L-Aspartate 4-semialdehyde + Pyruvate <=> (2S,4S)-4-Hydroxy-2,3,4,5-tetrahydrodipicolinate + H2O (R10147, EC 4.3.3.7). Catalysed by 4-hydroxy-tetrahydrodipicolinate synthase: ELI_07760.
(4) (2S,4S)-4-Hydroxy-2,3,4,5-tetrahydrodipicolinate <=> 2,3,4,5-Tetrahydrodipicolinate. 2,3,4,5-Tetrahydrodipicolinate + NAD+ + H2O <=> (2S,4S)-4-Hydroxy-2,3,4,5-tetrahydrodipicolinate + NADH + H+ (R04198, EC 1.17.1.8). Catalysed by 4-hydroxy-tetrahydrodipicolinate reductase: ELI_10585. Alternatively: 2,3,4,5-Tetrahydrodipicolinate + NADP+ + H2O <=> (2S,4S)-4-Hydroxy-2,3,4,5-tetrahydrodipicolinate + NADPH + H+ (R04199, EC 1.17.1.8). Catalysed by 4-hydroxy-tetrahydrodipicolinate reductase: ELI_10585.
(5) 2,3,4,5-Tetrahydrodipicolinate <=> LL-2,6-Diaminoheptanedioate. Reaction R07613. No gene is listed for this step.
(6) LL-2,6-Diaminoheptanedioate <=> meso-2,6-Diaminoheptanedioate (R02735, EC 5.1.1.7). Catalysed by diaminopimelate epimerase: ELI_03915.
(7) meso-2,6-Diaminoheptanedioate <=> L-Lysine. meso-2,6-Diaminoheptanedioate <=> L-Lysine + CO2 (R00451, EC 4.1.1.20). Catalysed by diaminopimelate decarboxylase: ELI_02025, ELI_06865.

[Reaction sequence 17 (genes listed for only part of it)]
(1) L-Glutamate <=> L-Glutamyl-tRNA(Glu). tRNA(Glu) + L-Glutamate + ATP <=> L-Glutamyl-tRNA(Glu) + Diphosphate + AMP (R05578, EC 6.1.1.17). Catalysed by glutamyl-tRNA synthetase: ELI_06540, ELI_14480.
(2) L-Glutamyl-tRNA(Glu) <=> (S)-4-Amino-5-oxopentanoate. Reaction R04109. No gene is listed for this step.
(3) (S)-4-Amino-5-oxopentanoate <=> 5-Aminolevulinate. Reaction R02272. No gene is listed for this step.
(4) 5-Aminolevulinate <=> Porphobilinogen. 2 5-Aminolevulinate <=> Porphobilinogen + 2 H2O (R00036, EC 4.2.1.24). Catalysed by porphobilinogen synthase: ELI_13145.
(5) Porphobilinogen <=> Hydroxymethylbilane. 4 Porphobilinogen + H2O <=> Hydroxymethylbilane + 4 Ammonia (R00084, EC 2.5.1.61). Catalysed by hydroxymethylbilane synthase: ELI_09155.
(6) Hydroxymethylbilane <=> Uroporphyrinogen III. Hydroxymethylbilane <=> Uroporphyrinogen III + H2O (R03165, EC 4.2.1.75). Catalysed by uroporphyrinogen-III synthase: ELI_09150.
(7) Uroporphyrinogen III <=> Coproporphyrinogen III. Uroporphyrinogen III <=> Coproporphyrinogen III + 4 CO2 (R03197, EC 4.1.1.37). Catalysed by uroporphyrinogen decarboxylase: ELI_13005.
(8) Coproporphyrinogen III <=> Protoporphyrinogen IX. Coproporphyrinogen III + Oxygen <=> Protoporphyrinogen IX + 2 CO2 + 2 H2O (R03220, EC 1.3.3.3). Catalysed by coproporphyrinogen III oxidase: ELI_09420.

Name of this pathway: Biosynthesis of secondary metabolites - Erythrobacter litoralis HTCC2594
KEGG pathway eli01110
Class: Pathway map
